AGORA2 Escherichia coli 5412: Others
Organism: Escherichia coli 5412
6 reactions and 8 genes.

1. Carnityl-CoA dehydratse, EC 4.2.1.149
   L-Carnitinyl-CoA <=> crotonobetainyl-CoA + H2O  (cytosol)
   Genes: EC5412_RS24590 or WP_001310172.1

2. 2,3-dihydroxybenzoate adenylate synthase, EC 2.7.7.58
   2,3-Dihydroxybenzoate + ATP + H+ => (2,3-Dihydroxybenzoyl)adenylate + Diphosphate  (cytosol)
   Genes: EC5412_RS21825

3. Protein arginine iminohydrolase
   L-Arginyl-Protein + H2O + H+ <=> Ammonium + Protein L-citrulline  (cytosol)
   Genes: EC5412_RS22160

4. NADPH protein-disulfide oxidoreductase
   NADP+ + Protein dithiol <=> H+ + NADPH + Protein disulfide  (cytosol)
   Genes: EC5412_RS01490

5. triphosphoribosyl-dephospho-CoA synthase
   ATP + Dephospho-CoA + H+ <=> Adenine + 2-(5-triphosphoribosyl)-3-dephospho-CoA  (cytosol)
   Genes: WP_001295473.1 or EC5412_RS09860

6. Peptide-methionine thioredoxin-disulfide S-oxidoreductase
   H2O + Peptide-L-methionine + Oxidized thioredoxin <=> Peptide-L-methionine (R)-S-oxide + Reduced thioredoxin  (cytosol)
   Genes: EC5412_RS14025

Genes: EC5412_RS24590, WP_001310172.1, EC5412_RS21825, EC5412_RS22160, EC5412_RS01490, WP_001295473.1, EC5412_RS09860, EC5412_RS14025